Aminobenzoate degradation in Cardinium endosymbiont cEper1 of Encarsia pergandiella
Subsystem of Path2Models BMID000000142493, a genome-scale metabolic model of Cardinium endosymbiont cEper1 of Encarsia pergandiella. It holds 1 reaction and 1 gene.
The model assigns no subsystems; reactions are grouped by the KEGG pathway of their KEGG reaction, so a group may be only a fragment of its pathway. Arrows are two-way because the pipeline did not curate directions.

1. (S)-3-Hydroxybutanoyl-CoA hydro-lyase, EC 4.2.1.-, 4.2.1.116, 4.2.1.17, 4.2.1.55
   H2O + crotonoyl-CoA(4-) <-> (S)-3-hydroxybutanoyl-CoA(4-)  (intracellular)
   Genes: CAHE_0583